1261059.4 (emmamglass/bacterialvaginosis_interactions): Selenocompound metabolism
Organism: Gardnerella pickettii JCP7659
4 reactions and 9 genes.
The model file names no subsystems; reactions are grouped by the subsystem or pathway that their identifiers have in BiGG, VMH, KEGG or MetaCyc, so a group may be only a fragment of its pathway.
Gene identifiers with a prefix, such as tsm:ASU32_13775, appear to be sequence matches in KEGG and can belong to other species.

1. Hydrogen selenide:NADP+ oxidoreductase, EC 1.8.1.-, 1.8.1.9
   Selenite + 3 NADPH + 4 H+ <=> Selenide + 3 H2O + 3 NADP  (cytosol)
   Genes: tsm:ASU32_13775 or gvg:HMPREF0421_20118 or cmr:Cycma_1744 or psyh:D0S48_18060

2. methaneselenol:NADP+ oxidoreductase, EC 1.8.1.9
   Methylselenic acid + 2 NADPH + 3 H+ <=> Methaneselenol + 2 H2O + 2 NADP  (cytosol)
   Genes: tsm:ASU32_13775 or gvg:HMPREF0421_20118 or cmr:Cycma_1744 or psyh:D0S48_18060

3. 5-methyltetrahydropteroyltri-L-glutamate:L-selenohomocysteine Se-methyltransferase, EC 2.1.1.13, 2.1.1.14
   Selenohomocysteine + 5-Methyltetrahydropteroyltri-L-glutamate <=> Selenomethionine + Tetrahydropteroyltri-L-glutamate  (cytosol)
   Genes: gvh:HMPREF9231_0819 or daa:AKL17_2636

4. ATP:selenate adenylyltransferase, EC 2.7.7.4
   Selenate + ATP <=> PPi + Adenylylselenate  (cytosol)
   Genes: abq:ABAZ39_06030 or gak:X907_0578 or rpe:RPE_1761